AGORA2 Acinetobacter baumannii ABNIH4: Valine, leucine, and isoleucine metabolism
Organism: Acinetobacter baumannii ABNIH4
36 reactions and 46 genes.

1. 3-hydroxyisobutyryl-CoA hydrolase, EC 3.1.2.4
   (S)-3-Hydroxyisobutyryl-CoA + H2O -> 3-hydroxy-2-methylpropanoate + CoA + H+  (cytosol)
   Genes: ABNIH4_RS24635 or ABNIH4_RS36445

2. 3 hydroxyisobutyrate dehydrogenase, EC 1.1.1.31
   3-hydroxy-2-methylpropanoate + NAD+ -> 2-methyl-3-oxopropanoate + H+ + NADH  (cytosol)
   Genes: ABNIH4_RS36465 or (ABNIH4_RS33670 or ABNIH4_RS25000 or ABNIH4_RS26850 or ABNIH4_RS26895 or ABNIH4_RS24055)

3. methylmalonate-semialdehyde dehydrogenase, EC 1.2.1.27
   2-methyl-3-oxopropanoate + CoA + NAD+ -> CO2 + NADH + Propanoyl-CoA  (cytosol)
   Genes: ABNIH4_RS36470 or ABNIH4_RS38375 or ABNIH4_RS24280

4. acyl-CoA dehydrogenase (Isobutiryl-CoA), EC 1.3.8.1
   2 isobutyryl-CoA(4-) + O2 -> 2 2-Methylprop-2-enoyl-CoA + 2 H2O  (cytosol)
   Genes: ABNIH4_RS37750 or ABNIH4_RS36455 or ABNIH4_RS25015 or ABNIH4_RS24060 or ABNIH4_RS24960

5. 2-Methylpropanoyl-coa[c]:(acceptor) 2,3-oxidoreductase, EC 1.3.8.1, 1.3.8.7, 1.3.99.12
   FAD + isobutyryl-CoA(4-) <-> 2-Methylprop-2-enoyl-CoA + FADH2  (cytosol)
   Genes: ABNIH4_RS28875

6. dihydroxy-acid dehydratase (2,3-dihydroxy-3-methylbutanoate), EC 4.2.1.9
   (R)-2,3-Dihydroxy-3-methylbutanoate -> 3-methyl-2-oxobutanoate + H2O  (cytosol)
   Genes: 992405.3.649.peg

7. 3-methyl-2-oxobutanoate synthase, EC 2.3.3.13, 4.1.3.12
   3-Carboxy-3-hydroxy-4-methylpentanoate + CoA + H+ <-> 3-methyl-2-oxobutanoate + Acetyl-CoA + H2O  (cytosol)
   Genes: 992405.3.1319.peg

8. Valine Transaminase, EC 2.6.1.42, 2.6.1.6
   2-Oxoglutarate + L-valine <-> 3-methyl-2-oxobutanoate + L-glutamate  (cytosol)
   Genes: 992405.3.1776_18.peg

9. Isoleucine Transaminase, EC 2.6.1.42
   2-Oxoglutarate + L-isoleucine <-> 3-methyl-2-oxopentanoate + L-glutamate  (cytosol)
   Genes: 992405.3.1776_18.peg

10. 2-oxoisovalerate dehydrogenase (acylating; 3-methyl-2-oxopentanoate), EC 1.2.1.25
   3-methyl-2-oxopentanoate + CoA + NAD+ -> 2-methylbutanoyl-CoA(4-) + CO2 + NADH  (cytosol)

11. (S)-2-methylbutanoyl-coa[c]:acceptor 2,3-oxidoreductase, EC 1.3.8.1, 1.3.8.7, 1.3.99.12
   2-methylbutanoyl-CoA(4-) + FAD <-> 2-methylcrotonoyl-CoA(4-) + FADH2  (cytosol)
   Genes: ABNIH4_RS28875

12. (S)-2-methylbutanoyl-CoA:oxygen 2,3-oxidoreductase, EC 1.3.8.1
   2 2-methylbutanoyl-CoA(4-) + O2 -> 2 2-methylcrotonoyl-CoA(4-) + 2 H2O  (cytosol)
   Genes: (ABNIH4_RS35815 or ABNIH4_RS29250 or ABNIH4_RS36415 or ABNIH4_RS29525 or ABNIH4_RS31925 or ABNIH4_RS38665) or (ABNIH4_RS37750 or ABNIH4_RS36455 or ABNIH4_RS25015 or ABNIH4_RS24060 or ABNIH4_RS24960)

13. Leucine Transaminase, EC 2.6.1.42, 2.6.1.6, 2.6.1.67
   2-Oxoglutarate + L-leucine <-> 4-methyl-2-oxopentanoate + L-glutamate  (cytosol)
   Genes: 992405.3.1776_18.peg

14. 2-oxoisovalerate dehydrogenase (acylating; 4-methyl-2-oxopentaoate), EC 1.2.1.25
   4-methyl-2-oxopentanoate + CoA + NAD+ <-> CO2 + Isovaleryl-CoA + NADH  (cytosol)

15. 3-Methylbutanoyl-CoA:(acceptor) 2,3-oxidoreductase, EC 1.3.8.4
   FAD + Isovaleryl-CoA <-> 3-methylbut-2-enoyl-CoA(4-) + FADH2  (cytosol)
   Genes: ABNIH4_RS25225

16. Methylcrotonyl-CoA carboxylase, EC 6.4.1.4
   3-methylbut-2-enoyl-CoA(4-) + ATP + Bicarbonate <-> trans-3-methylglutaconyl-CoA(5-) + ADP + H+ + phosphate  (cytosol)
   Genes: ABNIH4_RS25240 or (unknown gene and ABNIH4_RS25230)

17. (S)-3-Hydroxy-3-methylglutaryl-CoA hydro-lyase, EC 4.2.1.18
   Hydroxymethylglutaryl-CoA <-> trans-3-methylglutaconyl-CoA(5-) + H2O  (cytosol)
   Genes: ABNIH4_RS25235

18. (2R,3S)-3-methylmalate:NAD+ oxidoreductase
   D-erythro-3-Methylmalate + NAD+ -> 2-Oxobutanoate + CO2 + NADH  (cytosol)
   Genes: 992405.3.1265.peg

19. (S)-2-Aceto-2-hydroxybutanoate pyruvate-lyase (carboxylating), EC 2.2.1.6
   2-Oxobutanoate + Hydroxy ethyl Thiamin diphosphate <-> (S)-2-Aceto-2-hydroxybutanoate + Thiamine diphosphate  (cytosol)
   Genes: 992405.3.1388_6.peg or 992405.3.1389_7.peg

20. (S)-2-Aceto-2-hydroxybutanoate isomerase, EC 1.1.1.86, 5.4.99.3
   (S)-2-Aceto-2-hydroxybutanoate <-> (R)-3-Hydroxy-3-methyl-2-oxopentanoate  (cytosol)
   Genes: ABNIH4_RS28060

21. (R)-2,3-Dihydroxy-3-methylpentanoate:NADP+ oxidoreductase, EC 1.1.1.86
   (R)-2,3-Dihydroxy-3-methylpentanoate + NADP+ <-> (R)-3-Hydroxy-3-methyl-2-oxopentanoate + H+ + NADPH  (cytosol)
   Genes: ABNIH4_RS28060

22. ketol-acid reductoisomerase (2-Acetolactate), EC 1.1.1.86
   (S)-2-Aceto-2-hydroxybutanoate + H+ + NADPH <-> (R)-2,3-Dihydroxy-3-methylpentanoate + NADP+  (cytosol)
   Genes: 992405.3.1390.peg

23. Dihydroxy-acid dehydratase (2,3-dihydroxy-3-methylpentanoate), EC 4.2.1.9
   (R)-2,3-Dihydroxy-3-methylpentanoate -> 3-methyl-2-oxopentanoate + H2O  (cytosol)
   Genes: 992405.3.649.peg

24. pyruvatethiamin diphosphate acetaldehydetransferase, EC 2.2.1.6
   H+ + Pyruvate + Thiamine diphosphate -> CO2 + Hydroxy ethyl Thiamin diphosphate  (cytosol)
   Genes: ABNIH4_RS26385 or (ABNIH4_RS28055 and ABNIH4_RS28050) or ABNIH4_RS33570

25. 2-Acetolactate pyruvate-lyase (carboxylating), EC 2.2.1.6
   (S)-2-Acetolactate + Thiamine diphosphate <-> Hydroxy ethyl Thiamin diphosphate + Pyruvate  (cytosol)
   Genes: 992405.3.1388_6.peg or 992405.3.1389_7.peg

26. Lipoamide synthase, EC 1.2.4.1
   S-Acetyldihydrolipoamide + Thiamine diphosphate -> Hydroxy ethyl Thiamin diphosphate + lipoamide  (cytosol)
   Genes: ABNIH4_RS33570

27. 3-isopropylmalate dehydrogenase (EC 1.1.1.85)
   3-Carboxy-2-hydroxy-4-methylpentanoate + NAD+ <-> 3-Carboxy-4-methyl-2-oxopentanoate + H+ + NADH  (cytosol)
   Genes: 992405.3.1265.peg

28. 2-Oxo-4-methyl-3-carboxypentanoate decarboxylation, EC 1.1.1.85
   3-Carboxy-4-methyl-2-oxopentanoate + H+ -> 4-methyl-2-oxopentanoate + CO2  (cytosol)

29. 3-isopropylmalate dehydratase, EC 4.2.1.33
   3-Carboxy-2-hydroxy-4-methylpentanoate <-> 2-Isopropylmaleate + H2O  (cytosol)
   Genes: 992405.3.1262_15.peg or 992405.3.1263_16.peg

30. 2-isopropylmalate hydratase, EC 4.2.1.33
   2-Isopropylmaleate + H2O <-> 3-Carboxy-3-hydroxy-4-methylpentanoate  (cytosol)
   Genes: 992405.3.1262_15.peg or 992405.3.1263_16.peg

31. ketol-acid reductoisomerase (2,3-dihydroxy-3-methylbutanoate), EC 1.1.1.86
   (R)-2,3-Dihydroxy-3-methylbutanoate + NADP+ <-> (S)-2-Acetolactate + H+ + NADPH  (cytosol)
   Genes: 992405.3.1390.peg

32. (S)-2-Acetolactate isomerase, EC 5.4.99.3, 1.1.1.86
   (S)-2-Acetolactate <-> 2-Oxo-3-hydroxyisovalerate  (cytosol)
   Genes: 992405.3.1390.peg

33. ketol-acid reductoisomerase (2,3-dihydroxy-3-methylbutanoate), EC 1.1.1.86
   (R)-2,3-Dihydroxy-3-methylbutanoate + NADP+ <-> 2-Oxo-3-hydroxyisovalerate + H+ + NADPH  (cytosol)
   Genes: 992405.3.1390.peg

34. 2-Methylacetyl-CoA thiolase, EC 2.3.1.16
   2-methylacetoacetyl-CoA(4-) + CoA -> Acetyl-CoA + Propanoyl-CoA  (cytosol)
   Genes: ABNIH4_RS33675 or ABNIH4_RS34205 or ABNIH4_RS33720 or ABNIH4_RS30550 or ABNIH4_RS26890

35. methylmalonate-semialdehyde dehydrogenase (malonic semialdehyde), EC 1.2.1.27
   CoA + 3-oxopropanoate + NAD+ -> Acetyl-CoA + CO2 + NADH  (cytosol)
   Genes: ABNIH4_RS24280 or ABNIH4_RS38375 or ABNIH4_RS36470

36. 3-oxoacid CoA-transferase (Succinyl-CoA: acetoacetate), EC 2.8.3.5
   Acetoacetate + Succinyl-CoA -> Acetoacetyl-CoA + Succinate  (cytosol)